CL_bin_1_pep (JianfengLiu1/Biohydrogen_GEMs_iMeta): Cell Envelope Biosynthesis
Organism: an organism or community that the file does not name
26 reactions and 18 genes.
The model file names no subsystems; reactions are grouped by the subsystem or pathway that their identifiers have in BiGG, VMH, KEGG or MetaCyc, so a group may be only a fragment of its pathway.

- 2 D-Alanine + ATP <=> ADP + D-Alanyl-D-alanine + H+ + Phosphate in the cytosol. D-alanine-D-alanine ligase (reversible) (EC 6.3.2.4), encoded by CL_bin_1_GM001013.
- D-Alanyl-D-alanine + ATP + UDP-N-acetylmuramoyl-L-alanyl-D-gamma-glutamyl-meso-2,6-diaminopimelate => ADP + H+ + Phosphate + UDP-N-acetylmuramoyl-L-alanyl-D-glutamyl-meso-2,6-diaminopimeloyl-D-alanyl-D-alanine in the cytosol. UDP-N-acetylmuramoyl-L-alanyl-D-glutamyl-meso-2,6-diaminopimeloyl-D-alanyl-D-alanine synthetase (EC 6.3.2.10), encoded by CL_bin_1_GM000882.
- Undecaprenyl phosphate + UDP-N-acetylmuramoyl-L-alanyl-D-glutamyl-meso-2,6-diaminopimeloyl-D-alanyl-D-alanine => Undecaprenyl-diphospho-N-acetylmuramoyl-L-alanyl-D-glutamyl-meso-2,6-diaminopimeloyl-D-alanyl-D-alanine + UMP in the cytosol. Phospho-N-acetylmuramoyl-pentapeptide-transferase (meso-2,6-diaminopimelate) (EC 2.7.8.13), encoded by CL_bin_1_GM000711.
- UDP-N-acetyl-D-glucosamine + Undecaprenyl-diphospho-N-acetylmuramoyl-L-alanyl-D-glutamyl-meso-2,6-diaminopimeloyl-D-alanyl-D-alanine => H+ + Undecaprenyl-diphospho-N-acetylmuramoyl-(N-acetylglucosamine)-L-ala-D-glu-meso-2,6-diaminopimeloyl-D-ala-D-ala + UDP in the cytosol. UDP-N-acetylglucosamine-N-acetylmuramyl-(pentapeptide)pyrophosphoryl-undecaprenol N-acetylglucosamine transferase (EC 2.4.1.227), encoded by CL_bin_1_GM001752.
- ATP [cytosol] + Coenzyme A [cytosol] + Decanoate (n-C10:0) [periplasm] + H+ [periplasm] => AMP [cytosol] + Decanoyl-CoA (n-C10:0CoA) [cytosol] + H+ [cytosol] + Diphosphate [cytosol]. Fatty-acid-CoA ligase (decanoate transport via vectoral Co-A coupling), encoded by CL_bin_1_GM000246 or CL_bin_1_GM002349.
- ATP [cytosol] + Coenzyme A [cytosol] + Dodecanoate (n-C12:0) [periplasm] + H+ [periplasm] => AMP [cytosol] + Dodecanoyl-CoA (n-C12:0CoA) [cytosol] + H+ [cytosol] + Diphosphate [cytosol]. Fatty-acid-CoA ligase (dodecanoate transport via vectoral Co-A coupling), encoded by CL_bin_1_GM000246 or CL_bin_1_GM002349.
- ATP [cytosol] + Coenzyme A [cytosol] + H+ [periplasm] + Tetradecanoate (n-C14:0) [periplasm] => AMP [cytosol] + H+ [cytosol] + Diphosphate [cytosol] + Tetradecanoyl-CoA (n-C14:0CoA) [cytosol]. Fatty-acid-CoA ligase (tetradecanoate transport via vectoral Co-A coupling), encoded by CL_bin_1_GM000246 or CL_bin_1_GM002349.
- ATP [cytosol] + Coenzyme A [cytosol] + H+ [periplasm] + Tetradecenoate (n-C14:1) [periplasm] => AMP [cytosol] + H+ [cytosol] + Diphosphate [cytosol] + Tetradecenoyl-CoA (n-C14:1CoA) [cytosol]. Fatty-acid-CoA ligase (tetradecenoate transport via vectoral Co-A coupling), encoded by CL_bin_1_GM000246 or CL_bin_1_GM002349.
- ATP [cytosol] + Coenzyme A [cytosol] + H+ [periplasm] + Octadecanoate (n-C18:0) [periplasm] => AMP [cytosol] + H+ [cytosol] + Diphosphate [cytosol] + Stearoyl-CoA (n-C18:0CoA) [cytosol]. Fatty-acid-CoA ligase (octadecanoate transport via vectoral Co-A coupling), encoded by CL_bin_1_GM000246 or CL_bin_1_GM002349.
- H2O + Stearoyl-CoA (n-C18:0CoA) => Coenzyme A + H+ + Octadecanoate (n-C18:0) in the cytosol. Fatty-acid-CoA thioesterase (octadecanoate) (EC 3.1.2.2), no gene assigned.
- ATP [cytosol] + Coenzyme A [cytosol] + H+ [periplasm] + Hexanoate (n-C6:0) [periplasm] => AMP [cytosol] + H+ [cytosol] + Hexanoyl-CoA (n-C6:0CoA) [cytosol] + Diphosphate [cytosol]. Fatty-acid-CoA ligase (hexanoate transport via vectoral Co-A coupling), encoded by CL_bin_1_GM000246 or CL_bin_1_GM002349.
- ATP [cytosol] + Coenzyme A [cytosol] + H+ [periplasm] + Octanoate (n-C8:0) [periplasm] => AMP [cytosol] + H+ [cytosol] + Octanoyl-CoA (n-C8:0CoA) [cytosol] + Diphosphate [cytosol]. Fatty-acid-CoA ligase (octanoate transport via vectoral Co-A coupling), encoded by CL_bin_1_GM000246 or CL_bin_1_GM002349.
- D-Fructose 6-phosphate + L-Glutamine => D-Glucosamine 6-phosphate + L-Glutamate in the cytosol. Glutamine-fructose-6-phosphate transaminase (EC 2.6.1.16), encoded by CL_bin_1_GM000237.
- D-Glutamate <=> L-Glutamate in the cytosol. Glutamate racemase (EC 5.1.1.3), encoded by CL_bin_1_GM001732.
- Phosphoenolpyruvate + UDP-N-acetyl-D-glucosamine => Phosphate + UDP-N-acetyl-3-O-(1-carboxyvinyl)-D-glucosamine in the cytosol. UDP-N-acetylglucosamine 1-carboxyvinyltransferase (EC 2.5.1.7), encoded by CL_bin_1_GM000946.
- H+ + Nicotinamide adenine dinucleotide phosphate - reduced + UDP-N-acetyl-3-O-(1-carboxyvinyl)-D-glucosamine => Nicotinamide adenine dinucleotide phosphate + UDP-N-acetylmuramate in the cytosol. UDP-N-acetylenolpyruvoylglucosamine reductase (EC 1.3.1.98), encoded by CL_bin_1_GM001379.
- L-Alanine + ATP + UDP-N-acetylmuramate => ADP + H+ + Phosphate + UDP-N-acetylmuramoyl-L-alanine in the cytosol. UDP-N-acetylmuramoyl-L-alanine synthetase (EC 6.3.2.8), encoded by CL_bin_1_GM001400 or CL_bin_1_GM001751.
- ATP + D-Glutamate + UDP-N-acetylmuramoyl-L-alanine => ADP + H+ + Phosphate + UDP-N-acetylmuramoyl-L-alanyl-D-glutamate in the cytosol. UDP-N-acetylmuramoyl-L-alanyl-D-glutamate synthetase (EC 6.3.2.9), encoded by CL_bin_1_GM000709.
- Meso-2,6-Diaminoheptanedioate + ATP + UDP-N-acetylmuramoyl-L-alanyl-D-glutamate => ADP + H+ + Phosphate + UDP-N-acetylmuramoyl-L-alanyl-D-gamma-glutamyl-meso-2,6-diaminopimelate in the cytosol. UDP-N-acetylmuramoyl-L-alanyl-D-glutamyl-meso-2,6-diaminopimelate synthetase (EC 6.3.2.13), encoded by CL_bin_1_GM000712.
- H2O + Undecaprenyl diphosphate => H+ + Phosphate + Undecaprenyl phosphate in the cytosol. Undecaprenyl-diphosphatase, encoded by CL_bin_1_GM001104.
- Acyl carrier protein + ATP + Hexadecenoate (n-C16:1) => AMP + Cis-hexadec-9-enoyl-[acyl-carrier protein] (n-C16:1) + Diphosphate in the cytosol. Acyl-[acyl-carrier-protein] synthetase  (n-C16:1), encoded by CL_bin_1_GM001704 or CL_bin_1_GM002349.
- H2O + Cis-hexadec-9-enoyl-[acyl-carrier protein] (n-C16:1) => Acyl carrier protein + H+ + Hexadecenoate (n-C16:1) in the cytosol. Fatty-acyl-ACP hydrolase (EC 3.1.2.14), no gene assigned.
- Acyl carrier protein + ATP + Dodecanoate (n-C12:0) => AMP + Dodecanoyl-ACP (n-C12:0ACP) + Diphosphate in the cytosol. Acyl-[acyl-carrier-protein] synthetase  (n-C12:0) (EC 6.2.1.), encoded by CL_bin_1_GM001704 or CL_bin_1_GM002349.
- Dodecanoyl-ACP (n-C12:0ACP) + H2O => Acyl carrier protein + Dodecanoate (n-C12:0) + H+ in the cytosol. Fatty-acyl-ACP hydrolase (EC 3.1.2.21), no gene assigned.
- GDP-D-mannose + H2O => GMP + 2 H+ + D-Mannose 1-phosphate in the cytosol. GDP-mannose phyrophosphatase (EC 3.6.1.-, 3.6.1.21), no gene assigned.
- GDP + H+ + D-Mannose 1-phosphate => GDP-D-mannose + Phosphate in the cytosol. Mannose-1-phosphate guanylyltransferase (GDP) (EC 2.7.7.22), encoded by CL_bin_1_GM000196 or CL_bin_1_GM000434.